SRR9221904.asm1 (Gibbons-Lab/2021_microbiome_course_data): Iron uptake and metabolism
Organism: an organism or community that the file does not name
6 reactions and 6 genes.
The model file names no subsystems; reactions are grouped by the subsystem or pathway that their identifiers have in BiGG, VMH, KEGG or MetaCyc, so a group may be only a fragment of its pathway.

1. Iron transport from ferric dicitrate via ABC system  periplasm
   ATP [cytosol] + Fe(III)dicitrate [periplasm] + H2O [cytosol] -> ADP [cytosol] + Fe(III)dicitrate [cytosol] + H+ [cytosol] + Phosphate [cytosol]
   Genes: (k79_37_64 and k79_37_65) or (k79_39_10 and k79_39_11) or (k79_39_11 and k79_39_9)

2. Ferric dicitrate chelation
   2 Citrate + Iron (Fe3+) <-> Fe(III)dicitrate  (cytosol)
   Genes: none (spontaneous)

3. Ferrypioverdine  Pputida specific  Ton dependent transport
   Ferrypyoverdine P putida KT2440 specific [extracellular space] + H+ [periplasm] -> Ferrypyoverdine P putida KT2440 specific [periplasm] + H+ [cytosol]

4. Ferrypyoverdine  dissociation reduction  Pputida specific
   2 Ferrypyoverdine P putida KT2440 specific + Reduced pyrroloquinoline-quinone <-> 2 Fe2+ + 2 H+ + Pyrroloquinoline-quinone + 2 Pyoverdine P putida specific  (periplasm)

5. Pyoverdine export system
   ATP [cytosol] + H2O [cytosol] + Pyoverdine P putida specific [periplasm] -> ADP [cytosol] + H+ [cytosol] + Phosphate [cytosol] + Pyoverdine P putida specific [extracellular space]
   Genes: k79_40_23

6. Ferripyoverdine complex formation  P putida KT2440 specific
   Iron (Fe3+) + Pyoverdine P putida specific <-> Ferrypyoverdine P putida KT2440 specific  (extracellular space)
   Genes: none (spontaneous)